Burkholderia.gladioli_8_model (LanCong07/maize): Diffusion
Organism: Burkholderia gladioli
1 reaction.
The model file names no subsystems; reactions are grouped by the subsystem or pathway that their identifiers have in BiGG, VMH, KEGG or MetaCyc, so a group may be only a fragment of its pathway.

Boundary reactions, cytosol, leaves the system: Acetone.